blankName (saracardoso/Metabolic_Models): Carnitine shuttle (cytosolic)
Organism: Homo sapiens
56 reactions and 3 genes.

reaction | equation | compartment | EC | gene rule | PMID
MAR02591 | CoA + O-acetylcarnitine → acetyl-CoA + L-carnitine | cytosol | 2.3.1.21 | CPT1A or CPT1C or CPT1B | 14598172, 2351134, 6361812, 8132483 Closed in the default model.
MAR00159 | butyryl-CoA + L-carnitine → CoA + O-butanoylcarnitine | cytosol | 2.3.1.21 | CPT1A or CPT1C or CPT1B | 12133002, 4475632, 5810070 Closed in the default model.
MAR02599 | CoA + malonyl-carnitin ⇌ L-carnitine + malonyl-CoA | cytosol | 2.3.1.21 | CPT1A or CPT1C or CPT1B | 1735445, 1988962, 2355017, 6361812, 7892212
MAR02602 | CoA + dodecanoylcarnitine ⇌ lauroyl-CoA + L-carnitine | cytosol | 2.3.1.21 | CPT1A or CPT1C or CPT1B | -
MAR02605 | CoA + tridecanoylcarnitine ⇌ L-carnitine + tridecanoyl-CoA | cytosol | 2.3.1.21 | CPT1A or CPT1C or CPT1B | -
MAR02611 | (9E)-tetradecenoyl-CoA + L-carnitine ⇌ CoA + tetradecenoylcarnitine(5) | cytosol | 2.3.1.21 | CPT1A or CPT1C or CPT1B | -
MAR02614 | (7Z)-tetradecenoyl-CoA + L-carnitine → CoA + tetradecenoylcarnitine(7) | cytosol | 2.3.1.21 | CPT1A or CPT1C or CPT1B | - Closed in the default model.
MAR02620 | 5-tetradecenoyl-CoA + L-carnitine → CoA + tetradecenoylcarnitine(9) | cytosol | 2.3.1.21 | CPT1A or CPT1C or CPT1B | - Closed in the default model.
MAR02623 | CoA + pentadecanoylcarnitine ⇌ L-carnitine + pentadecanoyl-CoA | cytosol | 2.3.1.21 | CPT1A or CPT1C or CPT1B | -
MAR02633 | 7-hexadecenoyl-CoA + L-carnitine ⇌ CoA + hexadecenoylcarnitine(9) | cytosol | 2.3.1.21 | CPT1A or CPT1C or CPT1B | -
MAR02642 | CoA + heptadecanoylcarnitine ⇌ heptadecanoyl-CoA + L-carnitine | cytosol | 2.3.1.21 | CPT1A or CPT1C or CPT1B | -
MAR02648 | (10Z)-heptadecenoyl-CoA + L-carnitine ⇌ CoA + heptadecenoylcarnitine(7) | cytosol | 2.3.1.21 | CPT1A or CPT1C or CPT1B | -
MAR02651 | 9-heptadecenoyl-CoA + L-carnitine ⇌ CoA + heptadecenoylcarnitine(8) | cytosol | 2.3.1.21 | CPT1A or CPT1C or CPT1B | -
MAR02657 | (13Z)-octadecenoyl-CoA + L-carnitine ⇌ CoA + octadecenoylcarnitine(5) | cytosol | 2.3.1.21 | CPT1A or CPT1C or CPT1B | -
MAR02660 | CoA + octadecenoylcarnitine(7) ⇌ cis-vaccenoyl-CoA + L-carnitine | cytosol | 2.3.1.21 | CPT1A or CPT1C or CPT1B | -
MAR02666 | (9E)-octadecenoyl-CoA + L-carnitine ⇌ (9E)-octadecenoylcarnitine + CoA | cytosol | 2.3.1.21 | CPT1A or CPT1C or CPT1B | -
MAR02669 | (7Z)-octadecenoyl-CoA + L-carnitine ⇌ CoA + octadecenoylcarnitine(11) | cytosol | 2.3.1.21 | CPT1A or CPT1C or CPT1B | -
MAR02672 | (6Z,9Z)-octadecadienoyl-CoA + L-carnitine ⇌ (6Z,9Z)-octadecadienoylcarnitine + CoA | cytosol | 2.3.1.21 | CPT1A or CPT1C or CPT1B | -
MAR02675 | CoA + nonadecanoylcarnitine ⇌ L-carnitine + nonadecanoyl-CoA | cytosol | 2.3.1.21 | CPT1A or CPT1C or CPT1B | -
MAR02678 | CoA + eicosanoylcarnitine ⇌ eicosanoyl-CoA + L-carnitine | cytosol | 2.3.1.21 | CPT1A or CPT1C or CPT1B | -
MAR02681 | (13Z)-eicosenoyl-CoA + L-carnitine ⇌ CoA + eicosenoylcarnitine(7) | cytosol | 2.3.1.21 | CPT1A or CPT1C or CPT1B | -
MAR02684 | (11Z)-eicosenoyl-CoA + L-carnitine ⇌ CoA + eicosenoylcarnitine(9) | cytosol | 2.3.1.21 | CPT1A or CPT1C or CPT1B | -
MAR02687 | 9-eicosenoyl-CoA + L-carnitine ⇌ CoA + eicosenoylcarnitine(11) | cytosol | 2.3.1.21 | CPT1A or CPT1C or CPT1B | -
MAR02690 | (8Z,11Z)-eicosadienoyl-CoA + L-carnitine ⇌ (8Z,11Z)-eicosadienoylcarnitine + CoA | cytosol | 2.3.1.21 | CPT1A or CPT1C or CPT1B | -
MAR02693 | (5Z,8Z,11Z)-eicosatrienoyl-CoA + L-carnitine ⇌ (5Z,8Z,11Z)-eicosatrienoylcarnitine + CoA | cytosol | 2.3.1.21 | CPT1A or CPT1C or CPT1B | -
MAR02699 | CoA + heneicosanoylcarnitine ⇌ heneicosanoyl-CoA + L-carnitine | cytosol | 2.3.1.21 | CPT1A or CPT1C or CPT1B | -
MAR02702 | CoA + docosanoylcarnitine ⇌ docosanoyl-CoA + L-carnitine | cytosol | 2.3.1.21 | CPT1A or CPT1C or CPT1B | -
MAR02705 | (13Z)-docosenoyl-CoA + L-carnitine ⇌ CoA + docosenoylcarnitine | cytosol | 2.3.1.21 | CPT1A or CPT1C or CPT1B | -
MAR02708 | (11Z)-docosenoyl-CoA + L-carnitine ⇌ CoA + docosenoylcarnitine(11) | cytosol | 2.3.1.21 | CPT1A or CPT1C or CPT1B | -
MAR02711 | CoA + octadecatrienoylcarnitine ⇌ L-carnitine + linolenoyl-CoA | cytosol | 2.3.1.21 | CPT1A or CPT1C or CPT1B | -
MAR02714 | (6Z,9Z,12Z,15Z)-octadecatetraenoyl-CoA + L-carnitine ⇌ (6Z,9Z,12Z,15Z)-octadecatetraenoylcarnitine + CoA | cytosol | 2.3.1.21 | CPT1A or CPT1C or CPT1B | -
MAR02717 | (8Z,11Z,14Z,17Z)-eicosatetraenoyl-CoA + L-carnitine ⇌ (8Z,11Z,14Z,17Z)-eicosatetraenoylcarnitine + CoA | cytosol | 2.3.1.21 | CPT1A or CPT1C or CPT1B | -
MAR02720 | (5Z,8Z,11Z,14Z,17Z)-eicosapentaenoyl-CoA + L-carnitine ⇌ (5Z,8Z,11Z,14Z,17Z)-eicosapentaenoylcarnitine + CoA | cytosol | 2.3.1.21 | CPT1A or CPT1C or CPT1B | -
MAR02726 | (7Z,10Z,13Z,16Z,19Z)-docosapentaenoyl-CoA + L-carnitine ⇌ (7Z,10Z,13Z,16Z,19Z)-docosapentaenoylcarnitine + CoA | cytosol | 2.3.1.21 | CPT1A or CPT1C or CPT1B | -
MAR02730 | (4Z,7Z,10Z,13Z,16Z,19Z)-docosahexaenoyl-CoA + L-carnitine ⇌ CoA + docosahexaenoylcarnitine | cytosol | 2.3.1.21 | CPT1A or CPT1C or CPT1B | -
MAR02733 | (11Z,14Z,17Z)-eicosatrienoyl-CoA + L-carnitine ⇌ (11Z,14Z,17Z)-eicosatrienoylcarnitine + CoA | cytosol | 2.3.1.21 | CPT1A or CPT1C or CPT1B | -
MAR02736 | 13,16,19-docosatrienoyl-CoA + L-carnitine ⇌ 13,16,19-docosatrienoylcarnitine + CoA | cytosol | 2.3.1.21 | CPT1A or CPT1C or CPT1B | -
MAR02739 | 10,13,16,19-docosatetraenoyl-CoA + L-carnitine ⇌ 10,13,16,19-docosatetraenoylcarnitine + CoA | cytosol | 2.3.1.21 | CPT1A or CPT1C or CPT1B | -
MAR02746 | CoA + gamma-linolenoylcarnitine ⇌ gamma-linolenoyl-CoA + L-carnitine | cytosol | 2.3.1.21 | CPT1A or CPT1C or CPT1B | -
MAR02752 | CoA + eicosatrienoylcarnitine ⇌ dihomo-gamma-linolenoyl-CoA + L-carnitine | cytosol | 2.3.1.21 | CPT1A or CPT1C or CPT1B | -
MAR02755 | arachidonyl-carnitine + CoA ⇌ arachidonyl-CoA + L-carnitine | cytosol | 2.3.1.21 | CPT1A or CPT1C or CPT1B | 1735445, 1988962, 2355017, 6361812, 7892212
MAR02759 | (7Z,10Z,13Z,16Z)-docosatetraenoyl-CoA + L-carnitine ⇌ CoA + ocosatetraenoylcarnitine | cytosol | 2.3.1.21 | CPT1A or CPT1C or CPT1B | -
MAR02762 | (4Z,7Z,10Z,13Z,16Z)-docosapentaenoyl-CoA + L-carnitine ⇌ (4Z,7Z,10Z,13Z,16Z)-docosapentaenoylcarnitine + CoA | cytosol | 2.3.1.21 | CPT1A or CPT1C or CPT1B | -
MAR02768 | (11Z,14Z)-eicosadienoyl-CoA + L-carnitine ⇌ CoA + eicosadienoylcarnitine | cytosol | 2.3.1.21 | CPT1A or CPT1C or CPT1B | -
MAR02771 | (13Z,16Z)-docosadienoyl-CoA + L-carnitine ⇌ (13Z,16Z)-docosadienoylcarnitine + CoA + H+ | cytosol | 2.3.1.21 | CPT1A or CPT1C or CPT1B | -
MAR02774 | 10,13,16-docosatrienoyl-CoA + L-carnitine ⇌ 10,13,16-docosatrienoylcarnitine + CoA | cytosol | 2.3.1.21 | CPT1A or CPT1C or CPT1B | -
MAR02877 | 12,15,18,21-tetracosatetraenoyl-CoA + L-carnitine ⇌ 12,15,18,21-tetracosatetraenoylcarnitine + CoA | cytosol | 2.3.1.21 | CPT1A or CPT1C or CPT1B | -
MAR03032 | CoA + L-octanoylcarnitine ⇌ L-carnitine + octanoyl-CoA | cytosol | 2.3.1.21 | CPT1A or CPT1C or CPT1B | 1735445, 1988962, 2355017, 6361812, 7892212
MAR03521 | 4(R),8-dimethyl-nonanoyl-CoA + L-carnitine ⇌ 4,8-dimethylnonanoylcarnitine + CoA | cytosol | - | - | -
MAR02594 | CoA + O-propanoylcarnitine → L-carnitine + propanoyl-CoA | cytosol | 2.3.1.21 | CPT1A or CPT1C or CPT1B | 12133002, 4475632, 5810070 Closed in the default model.
MAR02608 | CoA + tetradecanoylcarnitine → L-carnitine + myristoyl-CoA | cytosol | 2.3.1.21 | CPT1A or CPT1C or CPT1B | - Closed in the default model.
MAR02626 | CoA + L-palmitoylcarnitine → L-carnitine + palmitoyl-CoA | cytosol | 2.3.1.21 | CPT1A or CPT1C or CPT1B | 1735445, 1988962, 2355017, 6361812, 7892212, 14517221, 9691089, 11790793, 14711372, 11356169, 9344464 Closed in the default model.
MAR02636 | CoA + palmitoleoyl-carnitine → L-carnitine + palmitoleoyl-CoA | cytosol | 2.3.1.21 | CPT1A or CPT1C or CPT1B | 1735445, 1988962, 2355017, 6361812, 7892212 Closed in the default model.
MAR02654 | CoA + stearoylcarnitine → L-carnitine + stearoyl-CoA | cytosol | 2.3.1.21 | CPT1A or CPT1C or CPT1B | - Closed in the default model.
MAR02663 | CoA + L-oleoylcarnitine → L-carnitine + oleoyl-CoA | cytosol | 2.3.1.21 | CPT1A or CPT1C or CPT1B | 1735445, 1988962, 2355017, 6361812, 7892212 Closed in the default model.
MAR02742 | CoA + linoleic-carnitine → L-carnitine + linoleoyl-CoA | cytosol | 2.3.1.21 | CPT1A or CPT1C or CPT1B | 1735445, 1988962, 2355017, 6361812, 7892212 Closed in the default model.